Membrane Lipid Metabolism in an organism or community that the file does not name
Subsystem of lane821s003038_bin.1.o (franciscozorrilla/soil_auxo), a genome-scale metabolic model of an organism or community that the file does not name. It holds 41 reactions and 28 genes.
The model file names no subsystems; reactions are grouped by the subsystem or pathway that their identifiers have in BiGG, VMH, KEGG or MetaCyc, so a group may be only a fragment of its pathway.

1. Acetyl-CoA acyltransferase (hexadecanoyl-CoA), (r)
   3-Oxooctadecanoyl-CoA + CoA <=> Acetyl-CoA + Palmitoyl-CoA (n-C16:0CoA)  (cytosol)
   Genes: k141_205_flag_0_multi_1593_2100_len_109631_78 or k141_312_flag_0_multi_1770_2615_len_149689_139

2. Acetyl-CoA C-acetyltransferase, EC 2.3.1.9
   2 Acetyl-CoA <=> Acetoacetyl-CoA + CoA  (cytosol)
   Genes: k141_201_flag_0_multi_1844_3512_len_431985_344 or k141_205_flag_0_multi_1593_2100_len_109631_78 or k141_287_flag_0_multi_1697_8421_len_129142_23 or k141_312_flag_0_multi_1770_2615_len_149689_122 or k141_312_flag_0_multi_1770_2615_len_149689_139

3. 3-hydroxyacyl-CoA dehydrogenase (acetoacetyl-CoA), EC 1.1.1.35
   Acetoacetyl-CoA + H+ + NADH <=> (S)-3-Hydroxybutanoyl-CoA + NAD+  (cytosol)
   Genes: k141_266_flag_0_multi_1575_1146_len_89080_19 or k141_287_flag_0_multi_1697_8421_len_129142_22

4. 3-hydroxyacyl-CoA dehydratase (3-hydroxybutanoyl-CoA), EC 4.2.1.150, 4.2.1.17, 4.2.1.55
   (S)-3-Hydroxybutanoyl-CoA <=> Crotonoyl-CoA + H2O  (cytosol)
   Genes: k141_266_flag_0_multi_1575_1146_len_89080_20 or k141_266_flag_0_multi_1575_1146_len_89080_25 or k141_284_flag_0_multi_1343_7267_len_264416_77 or k141_287_flag_0_multi_1697_8421_len_129142_123 or k141_287_flag_0_multi_1697_8421_len_129142_19

5. Acetyl-CoA C-acyltransferase (butanoyl-CoA) (r), EC 2.3.1.16, 2.3.1.9
   Acetyl-CoA + Butanoyl-CoA <=> 3-Oxohexanoyl-CoA + CoA  (cytosol)
   Genes: k141_201_flag_0_multi_1844_3512_len_431985_112 or k141_205_flag_0_multi_1593_2100_len_109631_78 or k141_312_flag_0_multi_1770_2615_len_149689_139

6. 3-hydroxyacyl-CoA dehydrogenase (3-oxohexanoyl-CoA), EC 1.1.1.211, 1.1.1.35
   3-Oxohexanoyl-CoA + H+ + NADH <=> (S)-3-Hydroxyhexanoyl-CoA + NAD+  (cytosol)
   Genes: k141_201_flag_0_multi_1844_3512_len_431985_113 or k141_266_flag_0_multi_1575_1146_len_89080_19 or k141_287_flag_0_multi_1697_8421_len_129142_22

7. 3-hydroxyacyl-CoA dehydratase (3-hydroxyhexanoyl-CoA), EC 4.2.1.17, 4.2.1.74
   (S)-3-Hydroxyhexanoyl-CoA <=> H2O + Trans-Hex-2-enoyl-CoA  (cytosol)
   Genes: k141_105_flag_0_multi_1470_8008_len_227983_197 or k141_266_flag_0_multi_1575_1146_len_89080_20 or k141_266_flag_0_multi_1575_1146_len_89080_25 or k141_284_flag_0_multi_1343_7267_len_264416_77 or k141_287_flag_0_multi_1697_8421_len_129142_123 or k141_287_flag_0_multi_1697_8421_len_129142_19 or k141_53_flag_0_multi_1291_8251_len_177249_159

8. Acyl-CoA dehydrogenase (hexanoyl-CoA), EC 1.3.99.3
   FAD + Hexanoyl-CoA (n-C6:0CoA) <=> FADH2 + Trans-Hex-2-enoyl-CoA  (cytosol)
   Genes: k141_53_flag_0_multi_1291_8251_len_177249_13 or k141_53_flag_0_multi_1291_8251_len_177249_82 or k141_53_flag_0_multi_1291_8251_len_177249_83

9. Acetyl-CoA C-acyltransferase (hexanoyl-CoA) (r), EC 2.3.1.9
   Acetyl-CoA + Hexanoyl-CoA (n-C6:0CoA) <=> 3-Oxooctanoyl-CoA + CoA  (cytosol)
   Genes: k141_201_flag_0_multi_1844_3512_len_431985_112 or k141_205_flag_0_multi_1593_2100_len_109631_78 or k141_312_flag_0_multi_1770_2615_len_149689_139

10. 3-hydroxyacyl-CoA dehydrogenase (3-oxooctanoyl-CoA), EC 1.1.1.211, 1.1.1.35
   3-Oxooctanoyl-CoA + H+ + NADH <=> (S)-3-Hydroxyoctanoyl-CoA + NAD+  (cytosol)
   Genes: k141_201_flag_0_multi_1844_3512_len_431985_113 or k141_266_flag_0_multi_1575_1146_len_89080_19 or k141_287_flag_0_multi_1697_8421_len_129142_22

11. 3-hydroxyacyl-CoA dehydratase (3-hydroxyoctanoyl-CoA), EC 4.2.1.17, 4.2.1.74
   (S)-3-Hydroxyoctanoyl-CoA <=> H2O + Trans-Oct-2-enoyl-CoA  (cytosol)
   Genes: k141_105_flag_0_multi_1470_8008_len_227983_197 or k141_266_flag_0_multi_1575_1146_len_89080_20 or k141_266_flag_0_multi_1575_1146_len_89080_25 or k141_284_flag_0_multi_1343_7267_len_264416_77 or k141_287_flag_0_multi_1697_8421_len_129142_123 or k141_287_flag_0_multi_1697_8421_len_129142_19 or k141_53_flag_0_multi_1291_8251_len_177249_159

12. Acyl-CoA dehydrogenase (octanoyl-CoA), EC 1.3.3.6, 1.3.8.7, 1.3.8.8, 1.3.99.-, 1.3.99.3
   FAD + Octanoyl-CoA (n-C8:0CoA) <=> FADH2 + Trans-Oct-2-enoyl-CoA  (cytosol)
   Genes: k141_53_flag_0_multi_1291_8251_len_177249_13 or k141_53_flag_0_multi_1291_8251_len_177249_82 or k141_53_flag_0_multi_1291_8251_len_177249_83

13. Acetyl-CoA C-acyltransferase (octanoyl-CoA) (r), EC 2.3.1.16, 2.3.1.9
   Acetyl-CoA + Octanoyl-CoA (n-C8:0CoA) <=> 3-Oxodecanoyl-CoA + CoA  (cytosol)
   Genes: k141_201_flag_0_multi_1844_3512_len_431985_112 or k141_205_flag_0_multi_1593_2100_len_109631_78 or k141_312_flag_0_multi_1770_2615_len_149689_139

14. 3-ketoacyl-CoA thiolase
   3-Oxodecanoyl-CoA + CoA => Acetyl-CoA + Octanoyl-CoA (n-C8:0CoA)  (cytosol)

15. Acetyl-CoA C-acyltransferase (decanoyl-CoA) (r), EC 2.3.1.9
   Acetyl-CoA + Decanoyl-CoA (n-C10:0CoA) <=> 3-Oxododecanoyl-CoA + CoA  (cytosol)
   Genes: k141_205_flag_0_multi_1593_2100_len_109631_78 or k141_312_flag_0_multi_1770_2615_len_149689_139

16. 3-hydroxyacyl-CoA dehydrogenase (3-oxododecanoyl-CoA), EC 1.1.1.211, 1.1.1.35
   3-Oxododecanoyl-CoA + H+ + NADH <=> (S)-3-Hydroxydodecanoyl-CoA + NAD+  (cytosol)
   Genes: k141_201_flag_0_multi_1844_3512_len_431985_113 or k141_266_flag_0_multi_1575_1146_len_89080_19 or k141_287_flag_0_multi_1697_8421_len_129142_22

17. 3-hydroxyacyl-CoA dehydratase (3-hydroxydodecanoyl-CoA), EC 4.2.1.17, 4.2.1.74
   (S)-3-Hydroxydodecanoyl-CoA <=> Trans-Dodec-2-enoyl-CoA + H2O  (cytosol)
   Genes: k141_266_flag_0_multi_1575_1146_len_89080_20 or k141_266_flag_0_multi_1575_1146_len_89080_25 or k141_284_flag_0_multi_1343_7267_len_264416_77 or k141_287_flag_0_multi_1697_8421_len_129142_123 or k141_287_flag_0_multi_1697_8421_len_129142_19

18. Acyl-CoA dehydrogenase (dodecanoyl-CoA), EC 1.3.3.6, 1.3.8.7, 1.3.8.8, 1.3.99.-, 1.3.99.3
   Dodecanoyl-CoA (n-C12:0CoA) + FAD <=> Trans-Dodec-2-enoyl-CoA + FADH2  (cytosol)
   Genes: k141_53_flag_0_multi_1291_8251_len_177249_13 or k141_53_flag_0_multi_1291_8251_len_177249_82 or k141_53_flag_0_multi_1291_8251_len_177249_83

19. Acetyl-CoA C-acyltransferase (dodecanoyl-CoA) (r), EC 2.3.1.16, 2.3.1.9
   Acetyl-CoA + Dodecanoyl-CoA (n-C12:0CoA) <=> 3-Oxotetradecanoyl-CoA + CoA  (cytosol)
   Genes: k141_205_flag_0_multi_1593_2100_len_109631_78 or k141_312_flag_0_multi_1770_2615_len_149689_139

20. 3-hydroxyacyl-CoA dehydrogenase (3-oxotetradecanoyl-CoA), EC 1.1.1.211, 1.1.1.35
   3-Oxotetradecanoyl-CoA + H+ + NADH <=> (S)-3-Hydroxytetradecanoyl-CoA + NAD+  (cytosol)
   Genes: k141_201_flag_0_multi_1844_3512_len_431985_113 or k141_266_flag_0_multi_1575_1146_len_89080_19 or k141_287_flag_0_multi_1697_8421_len_129142_22

21. 3-hydroxyacyl-CoA dehydratase (3-hydroxytetradecanoyl-CoA), EC 4.2.1.17, 4.2.1.74
   (S)-3-Hydroxytetradecanoyl-CoA <=> H2O + Trans-Tetradec-2-enoyl-CoA  (cytosol)
   Genes: k141_105_flag_0_multi_1470_8008_len_227983_197 or k141_266_flag_0_multi_1575_1146_len_89080_20 or k141_266_flag_0_multi_1575_1146_len_89080_25 or k141_284_flag_0_multi_1343_7267_len_264416_77 or k141_287_flag_0_multi_1697_8421_len_129142_123 or k141_287_flag_0_multi_1697_8421_len_129142_19 or k141_53_flag_0_multi_1291_8251_len_177249_159

22. Acyl-CoA dehydrogenase (tetradecanoyl-CoA), EC 1.3.3.6, 1.3.8.7, 1.3.8.8, 1.3.8.9, 1.3.99.-, 1.3.99.3
   FAD + Tetradecanoyl-CoA (n-C14:0CoA) <=> FADH2 + Trans-Tetradec-2-enoyl-CoA  (cytosol)
   Genes: k141_53_flag_0_multi_1291_8251_len_177249_13 or k141_53_flag_0_multi_1291_8251_len_177249_82 or k141_53_flag_0_multi_1291_8251_len_177249_83

23. 3-cis-2-trans-enoyl-CoA isomerase, EC 5.3.3.8
   Tetradecenoyl-CoA (n-C14:1CoA) <=> Trans-Tetradec-2-enoyl-CoA  (cytosol)
   Genes: k141_266_flag_0_multi_1575_1146_len_89080_20 or k141_266_flag_0_multi_1575_1146_len_89080_25 or k141_284_flag_0_multi_1343_7267_len_264416_77 or k141_287_flag_0_multi_1697_8421_len_129142_123 or k141_287_flag_0_multi_1697_8421_len_129142_19

24. Acetyl-CoA C-acyltransferase (tetradecanoyl-CoA) (r), EC 2.3.1.155, 2.3.1.16, 2.3.1.9
   Acetyl-CoA + Tetradecanoyl-CoA (n-C14:0CoA) <=> 3-Oxohexadecanoyl-CoA + CoA  (cytosol)
   Genes: k141_201_flag_0_multi_1844_3512_len_431985_112 or k141_205_flag_0_multi_1593_2100_len_109631_78 or k141_312_flag_0_multi_1770_2615_len_149689_139

25. 3-hydroxyacyl-CoA dehydrogenase (3-oxohexadecanoyl-CoA), EC 1.1.1.211, 1.1.1.35
   3-Oxohexadecanoyl-CoA + H+ + NADH <=> (S)-3-Hydroxyhexadecanoyl-CoA + NAD+  (cytosol)
   Genes: k141_201_flag_0_multi_1844_3512_len_431985_113 or k141_266_flag_0_multi_1575_1146_len_89080_19 or k141_287_flag_0_multi_1697_8421_len_129142_22

26. 3-hydroxyacyl-CoA dehydratase (3-hydroxyhexadecanoyl-CoA), EC 4.2.1.17, 4.2.1.74
   (S)-3-Hydroxyhexadecanoyl-CoA <=> H2O + Trans-Hexadec-2-enoyl-CoA  (cytosol)
   Genes: k141_105_flag_0_multi_1470_8008_len_227983_197 or k141_266_flag_0_multi_1575_1146_len_89080_20 or k141_266_flag_0_multi_1575_1146_len_89080_25 or k141_284_flag_0_multi_1343_7267_len_264416_77 or k141_287_flag_0_multi_1697_8421_len_129142_123 or k141_287_flag_0_multi_1697_8421_len_129142_19 or k141_53_flag_0_multi_1291_8251_len_177249_159

27. Acyl-CoA dehydrogenase (hexadecanoyl-CoA), EC 1.3.3.6, 1.3.8.7, 1.3.8.8, 1.3.8.9, 1.3.99.-, 1.3.99.3
   FAD + Palmitoyl-CoA (n-C16:0CoA) <=> FADH2 + Trans-Hexadec-2-enoyl-CoA  (cytosol)
   Genes: k141_53_flag_0_multi_1291_8251_len_177249_13 or k141_53_flag_0_multi_1291_8251_len_177249_82 or k141_53_flag_0_multi_1291_8251_len_177249_83

28. 3-cis-2-trans-enoyl-CoA isomerase, EC 5.3.3.8
   Hexadecenoyl-CoA (n-C16:1CoA) <=> Trans-Hexadec-2-enoyl-CoA  (cytosol)
   Genes: k141_266_flag_0_multi_1575_1146_len_89080_20 or k141_266_flag_0_multi_1575_1146_len_89080_25 or k141_284_flag_0_multi_1343_7267_len_264416_77 or k141_287_flag_0_multi_1697_8421_len_129142_123 or k141_287_flag_0_multi_1697_8421_len_129142_19

29. Acetyl-CoA carboxylase, EC 6.4.1.2
   Acetyl-CoA + ATP + Bicarbonate => ADP + H+ + Malonyl CoA + Phosphate  (cytosol)
   Genes: k141_164_flag_0_multi_1391_6167_len_222833_50 or k141_53_flag_0_multi_1291_8251_len_177249_156 or (k141_164_flag_0_multi_1391_6167_len_222833_82 and k141_164_flag_0_multi_1391_6167_len_222833_83 and k141_330_flag_0_multi_1390_7355_len_126266_89 and k141_360_flag_0_multi_1426_8795_len_142106_14 and k141_360_flag_0_multi_1426_8795_len_142106_15)

30. Malonyl-CoA-ACP transacylase, EC 2.3.1.-, 2.3.1.0, 2.3.1.39, 2.3.1.85, 2.3.1.86
   Acyl carrier protein + Malonyl CoA <=> CoA + Malonyl-[acyl-carrier protein]  (cytosol)
   Genes: k141_160_flag_0_multi_1425_8903_len_247029_124 or k141_53_flag_0_multi_1291_8251_len_177249_86

31. Acetyl-CoA C-acyltransferase (3-oxovaleryl-CoA)
   Acetyl-CoA + Propanoyl-CoA <=> 3-Ocopentanoyl-CoA + CoA  (cytosol)
   Genes: k141_205_flag_0_multi_1593_2100_len_109631_78 or k141_312_flag_0_multi_1770_2615_len_149689_139

32. 3-hydroxyacyl-CoA dehydrogenase (3-hydroxyacyl-CoA dehydrogenase (3-oxovaleryl-CoA))
   3-Ocopentanoyl-CoA + H+ + NADH <=> 3-Hydroxypentoyl-CoA + NAD+  (cytosol)
   Genes: k141_266_flag_0_multi_1575_1146_len_89080_19 or k141_287_flag_0_multi_1697_8421_len_129142_22

33. 3-hydroxyacyl-CoA dehydratase (3-hydroxypentanoyl-CoA)
   3-Hydroxypentoyl-CoA <=> H2O + Pent-2-enoyl-CoA  (cytosol)
   Genes: k141_266_flag_0_multi_1575_1146_len_89080_20 or k141_266_flag_0_multi_1575_1146_len_89080_25 or k141_284_flag_0_multi_1343_7267_len_264416_77 or k141_287_flag_0_multi_1697_8421_len_129142_123 or k141_287_flag_0_multi_1697_8421_len_129142_19

34. 3-hydroxyacyl-CoA dehydrogenase (3-oxodecanoyl-CoA), EC 1.1.1.211, 1.1.1.35
   3-Oxodecanoyl-CoA + H+ + NADH <=> (S)-3-Hydroxydecanoyl-CoA + NAD+  (cytosol)
   Genes: k141_201_flag_0_multi_1844_3512_len_431985_113 or k141_266_flag_0_multi_1575_1146_len_89080_19 or k141_287_flag_0_multi_1697_8421_len_129142_22

35. 3-hydroxyacyl-CoA dehydratase (3-hydroxydecanoyl-CoA), EC 4.2.1.17, 4.2.1.74
   (S)-3-Hydroxydecanoyl-CoA <=> Trans-Dec-2-enoyl-CoA + H2O  (cytosol)
   Genes: k141_105_flag_0_multi_1470_8008_len_227983_197 or k141_266_flag_0_multi_1575_1146_len_89080_20 or k141_266_flag_0_multi_1575_1146_len_89080_25 or k141_284_flag_0_multi_1343_7267_len_264416_77 or k141_287_flag_0_multi_1697_8421_len_129142_123 or k141_287_flag_0_multi_1697_8421_len_129142_19 or k141_53_flag_0_multi_1291_8251_len_177249_159

36. Acyl-CoA dehydrogenase (decanoyl-CoA), EC 1.3.99.3
   Decanoyl-CoA (n-C10:0CoA) + FAD <=> Trans-Dec-2-enoyl-CoA + FADH2  (cytosol)
   Genes: k141_53_flag_0_multi_1291_8251_len_177249_13 or k141_53_flag_0_multi_1291_8251_len_177249_82 or k141_53_flag_0_multi_1291_8251_len_177249_83

37. Acyl-CoA dehydrogenase (butanoyl-CoA), EC 1.3.3.6, 1.3.8.1, 1.3.8.7, 1.3.99.-, 1.3.99.3
   Butanoyl-CoA + FAD => Crotonoyl-CoA + FADH2  (cytosol)
   Genes: k141_53_flag_0_multi_1291_8251_len_177249_13 or k141_53_flag_0_multi_1291_8251_len_177249_82 or k141_53_flag_0_multi_1291_8251_len_177249_83

38. Acyl-CoA dehydrogenase (octadecanoyl-CoA)
   FAD + Stearoyl-CoA (n-C18:0CoA) <=> FADH2 + Trans-Octadec-2-enoyl-CoA  (cytosol)
   Genes: k141_53_flag_0_multi_1291_8251_len_177249_13 or k141_53_flag_0_multi_1291_8251_len_177249_82 or k141_53_flag_0_multi_1291_8251_len_177249_83

39. 3-cis-2-trans-enoyl-CoA isomerase, EC 5.3.3.8
   Octadecenoyl-CoA (n-C18:1CoA) <=> Trans-Octadec-2-enoyl-CoA  (cytosol)
   Genes: k141_266_flag_0_multi_1575_1146_len_89080_20 or k141_266_flag_0_multi_1575_1146_len_89080_25 or k141_284_flag_0_multi_1343_7267_len_264416_77 or k141_287_flag_0_multi_1697_8421_len_129142_123 or k141_287_flag_0_multi_1697_8421_len_129142_19

40. 3-hydroxyacyl-CoA dehydratase (3-hydroxyoctadecanoyl-CoA), EC 4.2.1.134, 4.2.1.17
   (S)-3-Hydroxyoctadecanoyl-CoA <=> H2O + Trans-Octadec-2-enoyl-CoA  (cytosol)
   Genes: k141_266_flag_0_multi_1575_1146_len_89080_20 or k141_266_flag_0_multi_1575_1146_len_89080_25 or k141_284_flag_0_multi_1343_7267_len_264416_77 or k141_287_flag_0_multi_1697_8421_len_129142_123 or k141_287_flag_0_multi_1697_8421_len_129142_19

41. 3-hydroxyacyl-CoA dehydrogenase (3-oxooctadecanoyl-CoA), peroxisomal, EC 1.1.1.35
   3-Oxooctadecanoyl-CoA + H+ + NADH <=> (S)-3-Hydroxyoctadecanoyl-CoA + NAD+  (cytosol)
   Genes: k141_266_flag_0_multi_1575_1146_len_89080_19 or k141_287_flag_0_multi_1697_8421_len_129142_22